Butanoate metabolism in an organism or community that the file does not name
Subsystem of Psychrobacter_sp_S10_bc08_testmultiplegenomes (TheMEMOLab/SalmonMicrobialGenomeAtlas_SMGA), a genome-scale metabolic model of an organism or community that the file does not name. It holds 3 reactions and 8 genes.
The model file names no subsystems; reactions are grouped by the subsystem or pathway that their identifiers have in BiGG, VMH, KEGG or MetaCyc, so a group may be only a fragment of its pathway.

1. Acetoacetate CoA ligase AMP forming, EC 6.2.1.16
   ATP + CoA + Acetoacetate -> H+ + Diphosphate + AMP + Acetoacetyl-CoA  (cytosol)
   Genes: Psychrobacter_sp._S10_bc08__testmultiplegenomes.RAST.CDS.412 and (Psychrobacter_sp._S10_bc08__testmultiplegenomes.RAST.CDS.1164 or Psychrobacter_sp._S10_bc08__testmultiplegenomes.RAST.CDS.2406 or Psychrobacter_sp._S10_bc08__testmultiplegenomes.RAST.CDS.2472 or Psychrobacter_sp._S10_bc08__testmultiplegenomes.RAST.CDS.1166 or Psychrobacter_sp._S10_bc08__testmultiplegenomes.RAST.CDS.2473)

2. R03544, EC 1.1.1.-
   H+ + NADH + Butanal -> NAD+ + Butanol  (cytosol)
   Genes: Psychrobacter_sp._S10_bc08__testmultiplegenomes.RAST.CDS.2065

3. R Butane 2 3 diol NAD plus oxidoreductase, EC 1.1.1.4
   NAD+ + R R 2 3 Butanediol <-> H+ + NADH + actn_R  (cytosol)
   Genes: Psychrobacter_sp._S10_bc08__testmultiplegenomes.RAST.CDS.2373